Metabolic pathways - Candidatus Pantoea soli (part 6 of 8)
KEGG pathway pdis01100
Organism: Candidatus Pantoea soli (Prokaryotes > Bacteria > Enterobacteria > Pantoea)
Genes are placed on KEGG's reference pathway by orthology. The organism may not use every step.

[Further reactions]
  Propanoyl-CoA <=> 2-Methylacetoacetyl-CoA. Propanoyl-CoA + Acetyl-CoA <=> CoA + 2-Methylacetoacetyl-CoA (R00927, EC 2.3.1.16). Catalysed by acetyl-CoA acyltransferase: fadA, fadI.
  2,5-Dichloro-4-oxohex-2-enedioate <=> 2,5-Dichloro-carboxymethylenebut-2-en-4-olide. 2,5-Dichloro-carboxymethylenebut-2-en-4-olide + H2O <=> 2,5-Dichloro-4-oxohex-2-enedioate (R06835, EC 3.1.1.45). Catalysed by carboxymethylenebutenolidase: D8B20_00790.
  Fumarate <=> L-Aspartate. L-Aspartate <=> Fumarate + Ammonia (R00490, EC 4.3.1.1). Catalysed by aspartate ammonia-lyase: aspA (D8B20_01840).
  L-Glutamate <=> L-Glutamine. L-Glutamine + H2O <=> L-Glutamate + Ammonia (R00256, EC 3.5.1.2, 6.3.5.5). Catalysed by glutaminase: D8B20_19340; carbamoyl-phosphate synthase large subunit: D8B20_03115; carbamoyl-phosphate synthase small subunit: D8B20_03110.
  2-Oxoglutaramate <=> 2-Oxoglutarate. 2-Oxoglutaramate + H2O <=> 2-Oxoglutarate + Ammonia (R00269, EC 3.5.1.3). Catalysed by omega-amidase: D8B20_03960.
  L-Glutamate <=> D-Glutamate (R00260, EC 5.1.1.3). Catalysed by glutamate racemase: D8B20_16680.
  2-Oxoglutarate <=> L-Glutamate. 2 L-Glutamate + NADP+ <=> L-Glutamine + 2-Oxoglutarate + NADPH + H+ (R00114, EC 1.4.1.13). Catalysed by glutamate synthase (NADPH) large chain: D8B20_01930.
  L-Glutamate <=> (S)-1-Pyrroline-5-carboxylate. (S)-1-Pyrroline-5-carboxylate + NAD+ + 2 H2O <=> L-Glutamate + NADH + H+ (R00707, EC 1.2.1.88). Catalysed by RHH-type transcriptional regulator, proline utilization regulon repressor / proline dehydrogenase / delta 1-pyrroline-5-carboxylate dehydrogenase: D8B20_10270.
  2-Hydroxy-3-oxopropanoate <=> 2-Dehydro-3-deoxy-D-glucarate. 2-Hydroxy-3-oxopropanoate + Pyruvate <=> 2-Dehydro-3-deoxy-D-glucarate (R03277, EC 4.1.2.20). Catalysed by 2-dehydro-3-deoxyglucarate aldolase: D8B20_13655.
  Glyoxylate <=> Glycolate. Glycolate + NADP+ <=> Glyoxylate + NADPH + H+ (R00465, EC 1.1.1.79). Catalysed by glyoxylate/hydroxypyruvate/2-ketogluconate reductase: ghrB; glyoxylate/hydroxypyruvate reductase: ghrA.
  (4R)-4-Hydroxy-2-oxoglutarate <=> L-erythro-4-Hydroxyglutamate. L-erythro-4-Hydroxyglutamate + 2-Oxoglutarate <=> (4R)-4-Hydroxy-2-oxoglutarate + L-Glutamate (R05052, EC 2.6.1.1). Catalysed by aspartate aminotransferase: D8B20_06335.
  L-erythro-4-Hydroxyglutamate <=> L-1-Pyrroline-3-hydroxy-5-carboxylate. L-1-Pyrroline-3-hydroxy-5-carboxylate + NAD+ + 2 H2O <=> L-erythro-4-Hydroxyglutamate + NADH + H+ (R04444, EC 1.2.1.88). Catalysed by RHH-type transcriptional regulator, proline utilization regulon repressor / proline dehydrogenase / delta 1-pyrroline-5-carboxylate dehydrogenase: D8B20_10270.
  L-erythro-4-Hydroxyglutamate <=> L-1-Pyrroline-3-hydroxy-5-carboxylate. L-1-Pyrroline-3-hydroxy-5-carboxylate + NADP+ + 2 H2O <=> L-erythro-4-Hydroxyglutamate + NADPH + H+ (R04445, EC 1.2.1.88). Catalysed by RHH-type transcriptional regulator, proline utilization regulon repressor / proline dehydrogenase / delta 1-pyrroline-5-carboxylate dehydrogenase: D8B20_10270.
  L-erythro-4-Hydroxyglutamate <=> L-4-Hydroxyglutamate semialdehyde. L-erythro-4-Hydroxyglutamate + NADH + H+ <=> L-4-Hydroxyglutamate semialdehyde + NAD+ + H2O (R05051, EC 1.2.1.88). Catalysed by RHH-type transcriptional regulator, proline utilization regulon repressor / proline dehydrogenase / delta 1-pyrroline-5-carboxylate dehydrogenase: D8B20_10270.
  Glycolaldehyde <=> Glycolate. Glycolaldehyde + NAD+ + H2O <=> Glycolate + NADH + H+ (R01333, EC 1.2.1.21). Catalysed by lactaldehyde dehydrogenase / glycolaldehyde dehydrogenase: D8B20_08735.
  Pyridoxine <=> Pyridoxine phosphate. ATP + Pyridoxine <=> ADP + Pyridoxine phosphate (R01909, EC 2.7.1.35). Catalysed by pyridoxine kinase: pdxY (D8B20_07880).
  Pyridoxine <=> Pyridoxine phosphate. Pyridoxine + Orthophosphate <=> Pyridoxine phosphate + H2O (R01911, EC 3.1.3.74). Catalysed by sugar-phosphatase / pyridoxal phosphatase: yigL (D8B20_00765).
  Glycine <=> L-2-Amino-3-oxobutanoic acid. Acetyl-CoA + Glycine <=> CoA + L-2-Amino-3-oxobutanoic acid (R00371, EC 2.3.1.29). Catalysed by glycine C-acetyltransferase: D8B20_16945.
  Glycine <=> L-Threonine. L-Threonine <=> Glycine + Acetaldehyde (R00751, EC 4.1.2.48). Catalysed by threonine aldolase: D8B20_06125.
  L-Threonine <=> L-2-Amino-3-oxobutanoic acid. L-Threonine + NAD+ <=> L-2-Amino-3-oxobutanoic acid + NADH + H+ (R01465, EC 1.1.1.103). Catalysed by threonine 3-dehydrogenase: D8B20_16940.
  Carbamoyl phosphate + Oxamate <=> Oxalureate. Carbamoyl phosphate + Oxamate <=> Orthophosphate + Oxalureate (R02937, EC 2.1.3.5). Catalysed by oxamate carbamoyltransferase: D8B20_03895.
  L-Aspartate <=> D-Aspartate (R00491, EC 5.1.1.13). Catalysed by aspartate racemase: D8B20_18710.
  Acetate <=> Acetyl adenylate. ATP + Acetate <=> Diphosphate + Acetyl adenylate (R00316, EC 6.2.1.1). Catalysed by acetyl-CoA synthetase: acs.
  Acetyl adenylate <=> Acetyl-CoA. Acetyl adenylate + CoA <=> AMP + Acetyl-CoA (R00236, EC 6.2.1.1). Catalysed by acetyl-CoA synthetase: acs.
  Acetaldehyde <=> Acetate. Acetaldehyde + NADP+ + H2O <=> Acetate + NADPH + H+ (R00711, EC 1.2.1.-). Catalysed by aldehyde dehydrogenase: D8B20_04510, D8B20_07255.
  Methylphosphonate <=> alpha-D-Ribose 1-methylphosphonate 5-triphosphate. ATP + Methylphosphonate <=> alpha-D-Ribose 1-methylphosphonate 5-triphosphate + Adenine (R10185, EC 2.7.8.37). Catalysed by alpha-D-ribose 1-methylphosphonate 5-triphosphate synthase subunit PhnL: phnL (D8B20_10775); alpha-D-ribose 1-methylphosphonate 5-triphosphate synthase subunit PhnI: D8B20_10790; alpha-D-ribose 1-methylphosphonate 5-triphosphate synthase subunit PhnH: phnH (D8B20_10795); alpha-D-ribose 1-methylphosphonate 5-triphosphate synthase subunit PhnG: phnG (D8B20_10800).
  alpha-D-Ribose 1-methylphosphonate 5-triphosphate <=> alpha-D-Ribose 1-methylphosphonate 5-phosphate. alpha-D-Ribose 1-methylphosphonate 5-triphosphate + H2O <=> alpha-D-Ribose 1-methylphosphonate 5-phosphate + Diphosphate (R10186, EC 3.6.1.63). Catalysed by alpha-D-ribose 1-methylphosphonate 5-triphosphate diphosphatase: D8B20_10770.
  alpha-D-Ribose 1-methylphosphonate 5-phosphate <=> alpha-D-Ribose 1,2-cyclic phosphate 5-phosphate. alpha-D-Ribose 1-methylphosphonate 5-phosphate + S-Adenosyl-L-methionine + Reduced acceptor <=> alpha-D-Ribose 1,2-cyclic phosphate 5-phosphate + Methane + L-Methionine + 5'-Deoxyadenosine + Acceptor (R10204, EC 4.7.1.1). Catalysed by alpha-D-ribose 1-methylphosphonate 5-phosphate C-P lyase: D8B20_10785.
  alpha-D-Ribose 1,2-cyclic phosphate 5-phosphate <=> D-Ribose 1,5-bisphosphate. alpha-D-Ribose 1,2-cyclic phosphate 5-phosphate + H2O <=> D-Ribose 1,5-bisphosphate (R10205, EC 3.1.4.55). Catalysed by phosphoribosyl 1,2-cyclic phosphate phosphodiesterase: phnP (D8B20_10760).
  D-Ribose 1,5-bisphosphate <=> 5-Phospho-alpha-D-ribose 1-diphosphate. D-Ribose 1,5-bisphosphate + ATP <=> 5-Phospho-alpha-D-ribose 1-diphosphate + ADP (R06836, EC 2.7.4.23). Catalysed by ribose 1,5-bisphosphokinase: D8B20_10765.
  Methylglyoxal <=> Pyruvate. Methylglyoxal + NAD+ + H2O <=> Pyruvate + NADH + H+ (R00203, EC 1.2.1.22). Catalysed by lactaldehyde dehydrogenase / glycolaldehyde dehydrogenase: D8B20_08735.
  Acetyl phosphate <=> Acetate. Acetyl phosphate + H2O <=> Acetate + Orthophosphate (R00317, EC 3.6.1.7). Catalysed by acylphosphatase: D8B20_06515.
  Pyruvate <=> Acetyl-CoA. Pyruvate + CoA + NAD+ <=> Acetyl-CoA + CO2 + NADH + H+ (R00209, EC 1.2.1.104). Catalysed by pyruvate dehydrogenase E1 component: aceE (D8B20_03420); dihydrolipoyl dehydrogenase: lpdA; pyruvate dehydrogenase E2 component (dihydrolipoyllysine-residue acetyltransferase): D8B20_03425.
  Pyruvate <=> Acetyl-CoA. Acetyl-CoA + Formate <=> CoA + Pyruvate (R00212, EC 2.3.1.54). Catalysed by formate C-acetyltransferase: pflB (D8B20_06220).
  Pyruvate <=> (R)-Lactate. (R)-Lactate + NAD+ <=> Pyruvate + NADH + H+ (R00704, EC 1.1.1.28). Catalysed by D-lactate dehydrogenase (quinone): D8B20_05710; D-lactate dehydrogenase: D8B20_08900.
  Pyruvate <=> L-Cysteine. L-Cysteine + H2O <=> Hydrogen sulfide + Pyruvate + Ammonia (R00782, EC 4.4.1.13, 4.4.1.28). Catalysed by cysteine-S-conjugate beta-lyase: D8B20_14635, D8B20_19960; cysteine-S-conjugate beta-lyase: D8B20_09890; L-cysteine desulfidase: D8B20_04625.
  L-Cystine <=> Thiocysteine. L-Cystine + H2O <=> Pyruvate + Ammonia + Thiocysteine (R02408, EC 4.4.1.13). Catalysed by cysteine-S-conjugate beta-lyase: D8B20_14635, D8B20_19960; cysteine-S-conjugate beta-lyase: D8B20_09890.
  L-Cysteate <=> 3-Sulfopyruvate. L-Cysteate + 2-Oxoglutarate <=> 3-Sulfopyruvate + L-Glutamate (R02433, EC 2.6.1.1). Catalysed by aspartate aminotransferase: D8B20_06335.
  D-Alanine <=> D-Alanyl-D-alanine. ATP + 2 D-Alanine <=> ADP + Orthophosphate + D-Alanyl-D-alanine (R01150, EC 6.3.2.4). Catalysed by D-alanine-D-alanine ligase: D8B20_03305, D8B20_14890.
  Pyruvate <=> Mercaptopyruvate. Mercaptopyruvate + Thioredoxin <=> Hydrogen sulfide + Pyruvate + Thioredoxin disulfide (R03105, EC 2.8.1.2). Catalysed by thiosulfate/3-mercaptopyruvate sulfurtransferase: D8B20_12745.
  D-Cysteine <=> Pyruvate. D-Cysteine + H2O <=> Hydrogen sulfide + Ammonia + Pyruvate (R01874, EC 4.4.1.15). Catalysed by D-cysteine desulfhydrase: D8B20_10295.
  Pyruvate <=> Acetate. Pyruvate + Ubiquinone + H2O <=> Acetate + Ubiquinol + CO2 (R03145, EC 1.2.5.1). Catalysed by pyruvate dehydrogenase (quinone): D8B20_06130, D8B20_10820.
  3-Sulfinylpyruvate <=> 3-Sulfino-L-alanine. 3-Sulfino-L-alanine + 2-Oxoglutarate <=> 3-Sulfinylpyruvate + L-Glutamate (R02619, EC 2.6.1.1). Catalysed by aspartate aminotransferase: D8B20_06335.
  L-Cysteine + [Enzyme]-cysteine <=> [Enzyme]-S-sulfanylcysteine. [Enzyme]-cysteine + L-Cysteine <=> [Enzyme]-S-sulfanylcysteine + L-Alanine (R07460, EC 2.8.1.7). Catalysed by cysteine desulfurase: D8B20_12760.
  Pyruvate <=> (R)-Lactate. (R)-Lactate + Quinone <=> Pyruvate + Hydroquinone (R11591, EC 1.1.5.12). Catalysed by D-lactate dehydrogenase (quinone): D8B20_05710.
  Mercaptopyruvate <=> L-Cysteine. L-Cysteine + 2-Oxoglutarate <=> Mercaptopyruvate + Glutamate (R00896, EC 2.6.1.1). Catalysed by aspartate aminotransferase: D8B20_06335.
  Phosphoenolpyruvate <=> Pyruvate. Nucleoside triphosphate + Pyruvate <=> NDP + Phosphoenolpyruvate (R02320, EC 2.7.1.40). Catalysed by pyruvate kinase: pykF, pyk.
  Oxaloacetate <=> L-Aspartate. L-Aspartate + H2O + Oxygen <=> Oxaloacetate + Ammonia + Hydrogen peroxide (R00357, EC 1.4.3.16). Catalysed by L-aspartate oxidase: D8B20_12920.
  2-Oxoglutarate <=> Succinyl-CoA. 2-Oxoglutarate + CoA + NAD+ <=> Succinyl-CoA + CO2 + NADH + H+ (R08549, EC 1.2.1.105). Catalysed by 2-oxoglutarate dehydrogenase E1 component: sucA; dihydrolipoyl dehydrogenase: lpdA; 2-oxoglutarate dehydrogenase E2 component (dihydrolipoamide succinyltransferase): odhB.
  D-Glutamate <=> D-Glutamine. D-Glutamine + H2O <=> D-Glutamate + Ammonia (R01579, EC 3.5.1.2). Catalysed by glutaminase: D8B20_19340.
  Long-chain acyl-[acyl-carrier protein] <=> 5'-Methylthioadenosine. Acyl-[acyl-carrier protein] + S-Adenosyl-L-methionine <=> Acyl-carrier protein + 5'-Methylthioadenosine + N-Acyl-L-homoserine lactone (R08940, EC 2.3.1.184). Catalysed by acyl homoserine lactone synthase: D8B20_06625.
  Succinate semialdehyde <=> 2,4-Dihydroxyhept-2-enedioate. Succinate semialdehyde + Pyruvate <=> 2,4-Dihydroxyhept-2-enedioate (R01647, EC 4.1.2.52). Catalysed by 4-hydroxy-2-oxoheptanedioate aldolase: D8B20_19005.
  2-Methylprop-2-enoyl-CoA <=> (S)-3-Hydroxyisobutyryl-CoA. 2-Methylprop-2-enoyl-CoA + H2O <=> (S)-3-Hydroxyisobutyryl-CoA (R04224, EC 4.2.1.17). Catalysed by 3-hydroxyacyl-CoA dehydrogenase / enoyl-CoA hydratase / 3-hydroxybutyryl-CoA epimerase: fadJ; 3-hydroxyacyl-CoA dehydrogenase / enoyl-CoA hydratase / 3-hydroxybutyryl-CoA epimerase / enoyl-CoA isomerase: fadB.
  (S)-3-Hydroxyisobutyrate <=> (S)-Methylmalonate semialdehyde. (S)-3-Hydroxyisobutyrate + NAD+ <=> (S)-Methylmalonate semialdehyde + NADH + H+ (R05066, EC 1.1.1.31). Catalysed by 3-hydroxyisobutyrate dehydrogenase: D8B20_08150.
  (S)-Methylmalonate semialdehyde <=> Propanoyl-CoA. (S)-Methylmalonate semialdehyde + CoA + NAD+ <=> Propanoyl-CoA + CO2 + NADH + H+ (R00935, EC 1.2.1.27). Catalysed by malonate-semialdehyde dehydrogenase (acetylating) / methylmalonate-semialdehyde dehydrogenase: D8B20_16215, D8B20_20615.
  (S)-Methylmalonate semialdehyde <=> L-3-Aminoisobutanoate. L-Alanine + (S)-Methylmalonate semialdehyde <=> Pyruvate + L-3-Aminoisobutanoate (R04187, EC 2.6.1.18). Catalysed by beta-alanine--pyruvate transaminase: D8B20_18925, D8B20_20610.
  D-Phenylalanine <=> Phenylpyruvate. D-Phenylalanine + H2O + Quinone <=> Phenylpyruvate + Ammonia + Hydroquinone (R01374, EC 1.4.5.1). Catalysed by D-amino-acid dehydrogenase: D8B20_09475, D8B20_20620.
  L-Phenylalanine <=> N-Acetyl-L-phenylalanine. Acetyl-CoA + L-Phenylalanine <=> CoA + N-Acetyl-L-phenylalanine (R00693, EC 2.3.1.53). Catalysed by L-phenylalanine/L-methionine N-acetyltransferase: D8B20_01330, D8B20_16445.
  L-Phenylalanine <=> 2-Phenylacetamide. L-Phenylalanine + Oxygen <=> 2-Phenylacetamide + CO2 (R00698, EC 1.11.1.21). Catalysed by catalase-peroxidase: katG (D8B20_03955).
  Mandelonitrile <=> Prunasin. Prunasin + H2O <=> Mandelonitrile + D-Glucose (R02558, EC 3.2.1.21). Catalysed by beta-glucosidase: bglX (D8B20_05715).
  Prunasin <=> Amygdalin. Prunasin + D-Glucose <=> Amygdalin + H2O (R02985, EC 3.2.1.21). Catalysed by beta-glucosidase: bglX.
  Quercetin <=> Isoquercitrin. Isoquercitrin + H2O <=> Quercetin + beta-D-Glucose (R13065, EC 3.2.1.21). Catalysed by beta-glucosidase: bglX.
  4-Coumaryl alcohol <=> p-Hydroxyphenyl lignin (R04007, EC 1.11.1.21). Catalysed by catalase-peroxidase: katG.
  Coniferyl alcohol <=> Guaiacyl lignin (R02596, EC 1.11.1.21). Catalysed by catalase-peroxidase: katG.
  Sinapyl alcohol <=> Syringyl lignin (R03919, EC 1.11.1.21). Catalysed by catalase-peroxidase: katG.
  Itaconate <=> Itaconyl-CoA. ATP + Itaconate + CoA <=> ADP + Orthophosphate + Itaconyl-CoA (R02404, EC 6.2.1.5). Catalysed by succinyl-CoA synthetase alpha subunit: sucD; succinyl-CoA synthetase beta subunit: D8B20_05355.
  Glycerone phosphate <=> Methylglyoxal. Glycerone phosphate <=> Methylglyoxal + Orthophosphate (R01016, EC 4.2.3.3). Catalysed by methylglyoxal synthase: D8B20_06490.
  2-Deoxy-5-keto-D-gluconic acid 6-phosphate <=> 2-Deoxy-5-keto-D-gluconic acid. 2-Deoxy-5-keto-D-gluconic acid + ATP <=> 2-Deoxy-5-keto-D-gluconic acid 6-phosphate + ADP (R05661, EC 2.7.1.92). Catalysed by 5-dehydro-2-deoxygluconokinase: iolC (D8B20_16195).
  D-Ribulose 5-phosphate <=> D-Ribulose. ATP + D-Ribulose <=> ADP + D-Ribulose 5-phosphate (R01526, EC 2.7.1.16). Catalysed by L-ribulokinase: D8B20_07965.
  GTP <=> GMP. GTP + H2O <=> GMP + Diphosphate (R00426, EC 3.6.1.9). Catalysed by nucleoside triphosphate diphosphatase: D8B20_13625.
  GTP <=> Guanosine 3'-diphosphate 5'-triphosphate. ATP + GTP <=> AMP + Guanosine 3'-diphosphate 5'-triphosphate (R00429, EC 2.7.6.5). Catalysed by GTP pyrophosphokinase: D8B20_13630; GTP diphosphokinase / guanosine-3',5'-bis(diphosphate) 3'-diphosphatase: D8B20_17135.
  Guanosine 3'-diphosphate 5'-triphosphate <=> Guanosine 3',5'-bis(diphosphate). Guanosine 3'-diphosphate 5'-triphosphate + H2O <=> Guanosine 3',5'-bis(diphosphate) + Orthophosphate (R03409, EC 3.6.1.11, 3.6.1.40). Catalysed by exopolyphosphatase / guanosine-5'-triphosphate,3'-diphosphate pyrophosphatase: D8B20_00560, ppx (D8B20_12615).
  Guanosine 3',5'-bis(diphosphate) <=> GDP. Guanosine 3',5'-bis(diphosphate) + H2O <=> GDP + Diphosphate (R00336, EC 3.1.7.2). Catalysed by GTP diphosphokinase / guanosine-3',5'-bis(diphosphate) 3'-diphosphatase: D8B20_17135.
  GDP <=> GTP. GTP + Pyruvate <=> GDP + Phosphoenolpyruvate (R00430, EC 2.7.1.40). Catalysed by pyruvate kinase: pykF, pyk.
  GTP <=> 3',5'-Cyclic GMP. GTP <=> 3',5'-Cyclic GMP + Diphosphate (R00434, EC 4.6.1.1). Catalysed by adenylate cyclase, class 1: D8B20_00685.
  GMP <=> Guanosine. ATP + Guanosine <=> ADP + GMP (R01228, EC 2.7.1.73). Catalysed by inosine kinase: D8B20_04795.
  Guanine <=> GMP. GMP + Diphosphate <=> Guanine + 5-Phospho-alpha-D-ribose 1-diphosphate (R01229, EC 2.4.2.22, 2.4.2.8). Catalysed by hypoxanthine phosphoribosyltransferase: D8B20_03485; xanthine phosphoribosyltransferase: D8B20_04005.
  Xanthine <=> Xanthosine 5'-phosphate. Xanthosine 5'-phosphate + Diphosphate <=> Xanthine + 5-Phospho-alpha-D-ribose 1-diphosphate (R02142, EC 2.4.2.22, 2.4.2.8). Catalysed by hypoxanthine phosphoribosyltransferase: D8B20_03485; xanthine phosphoribosyltransferase: D8B20_04005.
  Xanthosine 5'-phosphate <=> Xanthosine. Xanthosine 5'-phosphate + H2O <=> Xanthosine + Orthophosphate (R02719, EC 3.1.3.5). Catalysed by 5'-nucleotidase: D8B20_05195; 5'/3'-nucleotidase: surE; 5'-nucleotidase / UDP-sugar diphosphatase: D8B20_04810.
  Xanthosine <=> Xanthine. Xanthosine + Orthophosphate <=> Xanthine + alpha-D-Ribose 1-phosphate (R02297, EC 2.4.2.1). Catalysed by purine-nucleoside phosphorylase: deoD; purine/pyrimidine-nucleoside phosphorylase: D8B20_04290.
  dGTP <=> dGMP. dGTP + H2O <=> dGMP + Diphosphate (R01855, EC 3.6.1.-). Catalysed by XTP/dITP diphosphohydrolase: D8B20_14230, D8B20_18225.
  dGTP <=> Deoxyguanosine. dGTP + H2O <=> Deoxyguanosine + Triphosphate (R01856, EC 3.1.5.1). Catalysed by dGTPase: D8B20_03605.
  Deoxyguanosine <=> dGMP. dGMP + H2O <=> Deoxyguanosine + Orthophosphate (R01968, EC 3.1.3.5, 3.1.3.89). Catalysed by 5'-nucleotidase: D8B20_05195; 5'/3'-nucleotidase: surE; 5'-deoxynucleotidase: D8B20_11725; 5'-nucleotidase / UDP-sugar diphosphatase: D8B20_04810.
  Deoxyguanosine <=> Guanine. Deoxyguanosine + Orthophosphate <=> Guanine + 2-Deoxy-D-ribose 1-phosphate (R01969, EC 2.4.2.1). Catalysed by purine-nucleoside phosphorylase: deoD.
  GTP <=> dGTP. GTP + Formate <=> dGTP + CO2 + H2O (R11633, EC 1.1.98.6). Catalysed by ribonucleoside-triphosphate reductase (formate): D8B20_02310.
  Dihydrofolate <=> Folate. Dihydrofolate + NAD+ <=> Folate + NADH + H+ (R02235, EC 1.5.1.3). Catalysed by dihydrofolate reductase: D8B20_03125.
  Folate <=> Tetrahydrofolate. Tetrahydrofolate + 2 NAD+ <=> Folate + 2 NADH + 2 H+ (R00937, EC 1.5.1.3). Catalysed by dihydrofolate reductase: D8B20_03125.
  Tetrahydrofolate <=> 10-Formyltetrahydrofolate. 10-Formyltetrahydrofolate + H2O <=> Formate + Tetrahydrofolate (R00944, EC 3.5.1.10). Catalysed by formyltetrahydrofolate deformylase: purU (D8B20_09350).
  Folinic acid <=> 5,10-Methenyltetrahydrofolate. ATP + Folinic acid + H+ <=> ADP + Orthophosphate + 5,10-Methenyltetrahydrofolate (R02301, EC 6.3.3.2). Catalysed by 5-formyltetrahydrofolate cyclo-ligase: D8B20_14055.
  Tetrahydrofolate <=> 10-Formyltetrahydrofolate. L-Methionyl-tRNA + 10-Formyltetrahydrofolate <=> Tetrahydrofolate + N-Formylmethionyl-tRNA (R03940, EC 2.1.2.9). Catalysed by methionyl-tRNA formyltransferase: D8B20_15660, D8B20_21000.
  Tetrahydrofolate <=> 5,10-Methenyltetrahydrofolate. 5'-Phosphoribosylglycinamide + 5,10-Methenyltetrahydrofolate + H2O <=> 5'-Phosphoribosyl-N-formylglycinamide + Tetrahydrofolate (R04326, EC 2.1.2.2). Catalysed by phosphoribosylglycinamide formyltransferase 1: D8B20_12590.
  Folate <=> Tetrahydrofolate. Tetrahydrofolate + 2 NADP+ <=> Folate + 2 NADPH + 2 H+ (R00940, EC 1.5.1.3). Catalysed by dihydrofolate reductase: D8B20_03125.
  Dihydrofolate <=> Folate. Dihydrofolate + NADP+ <=> Folate + NADPH + H+ (R02236, EC 1.5.1.3). Catalysed by dihydrofolate reductase: D8B20_03125.
  Thiosulfate <=> Sulfite. Thiosulfate + Cyanide ion <=> Sulfite + Thiocyanate (R01931, EC 2.8.1.1). Catalysed by thiosulfate/3-mercaptopyruvate sulfurtransferase: D8B20_12745; thiosulfate sulfurtransferase: glpE (D8B20_16170).
  P1,P4-Bis(5'-adenosyl)tetraphosphate <=> ADP. P1,P4-Bis(5'-adenosyl)tetraphosphate + H2O <=> 2 ADP (R00125, EC 3.6.1.41). Catalysed by bis(5'-nucleosyl)-tetraphosphatase (symmetrical): apaH (D8B20_03130).
  AMP <=> Adenine. AMP + H2O <=> Adenine + D-Ribose 5-phosphate (R00182, EC 3.2.2.4). Catalysed by AMP nucleosidase: D8B20_10690; pyrimidine/purine-5'-nucleotide nucleosidase: D8B20_13705.
  Adenosine <=> Adenine. Adenosine + Orthophosphate <=> Adenine + alpha-D-Ribose 1-phosphate (R01561, EC 2.4.2.1). Catalysed by purine-nucleoside phosphorylase: deoD; purine-nucleoside/S-methyl-5'-thioadenosine phosphorylase / adenosine deaminase: D8B20_14915; purine/pyrimidine-nucleoside phosphorylase: D8B20_04290.
  AMP <=> Adenine. AMP + Diphosphate <=> Adenine + 5-Phospho-alpha-D-ribose 1-diphosphate (R00190, EC 2.4.2.7). Catalysed by adenine phosphoribosyltransferase: D8B20_04750.
  ATP <=> AMP. ATP + H2O <=> AMP + Diphosphate (R00087, EC 3.6.1.9). Catalysed by nucleoside triphosphate diphosphatase: D8B20_13625.
  ATP <=> 3',5'-Cyclic AMP. ATP <=> 3',5'-Cyclic AMP + Diphosphate (R00089, EC 4.6.1.1). Catalysed by adenylate cyclase, class 1: D8B20_00685.
  3',5'-Cyclic AMP <=> AMP. 3',5'-Cyclic AMP + H2O <=> AMP (R00191, EC 3.1.4.53). Catalysed by 3',5'-cyclic-AMP phosphodiesterase: D8B20_12515, D8B20_14715.
  dATP <=> dADP. dATP + Pyruvate <=> dADP + Phosphoenolpyruvate (R01138, EC 2.7.1.40). Catalysed by pyruvate kinase: pykF, pyk.
  dADP <=> dAMP. ATP + dAMP <=> ADP + dADP (R01547, EC 2.7.4.3). Catalysed by adenylate kinase: D8B20_04785.
  dAMP <=> Deoxyadenosine. dAMP + H2O <=> Deoxyadenosine + Orthophosphate (R02088, EC 3.1.3.5, 3.1.3.89). Catalysed by 5'-nucleotidase: D8B20_05195; 5'/3'-nucleotidase: surE; 5'-deoxynucleotidase: D8B20_11725; 5'-nucleotidase / UDP-sugar diphosphatase: D8B20_04810.
  Deoxyadenosine <=> Deoxyinosine. Deoxyadenosine + H2O <=> Deoxyinosine + Ammonia (R02556, EC 3.5.4.4). Catalysed by adenosine deaminase: D8B20_07995.
  Deoxyadenosine <=> Adenine. Deoxyadenosine + Orthophosphate <=> Adenine + 2-Deoxy-D-ribose 1-phosphate (R02557, EC 2.4.2.1). Catalysed by purine-nucleoside phosphorylase: deoD.
  ATP <=> dATP. ATP + Formate <=> dATP + CO2 + H2O (R11634, EC 1.1.98.6). Catalysed by ribonucleoside-triphosphate reductase (formate): D8B20_02310.
  Methanesulfonic acid <=> Sulfite. Methanesulfonic acid + Reduced FMN + Oxygen <=> FMN + Sulfite + H2O + Formaldehyde (R10206, EC 1.14.14.34, 1.14.14.5). Catalysed by FMN reductase: D8B20_06380; alkanesulfonate monooxygenase: ssuD (D8B20_06370), ssuD (D8B20_17505).
  L-Methionine <=> Methanethiol. L-Methionine + H2O <=> Methanethiol + Ammonia + 2-Oxobutanoate (R00654, EC 4.4.1.11). Catalysed by methionine-gamma-lyase: D8B20_03480.
  L-Methionine <=> L-Methionine S-oxide. L-Methionine + Thioredoxin disulfide + H2O <=> L-Methionine S-oxide + Thioredoxin (R02025, EC 1.8.4.14). Catalysed by L-methionine (R)-S-oxide reductase: D8B20_09660.
  Cob(I)yrinate a,c diamide <=> Adenosyl cobyrinate a,c diamide. Cob(I)yrinate a,c diamide + ATP <=> Adenosyl cobyrinate a,c diamide + Triphosphate (R05220, EC 2.5.1.17). Catalysed by cob(I)alamin adenosyltransferase: cobO.
  1-(5'-Phosphoribosyl)-5-amino-4-imidazolecarboxamide <=> 5-Amino-4-imidazolecarboxyamide. 1-(5'-Phosphoribosyl)-5-amino-4-imidazolecarboxamide + Diphosphate <=> 5-Amino-4-imidazolecarboxyamide + 5-Phospho-alpha-D-ribose 1-diphosphate (R04378, EC 2.4.2.7). Catalysed by adenine phosphoribosyltransferase: D8B20_04750.
  IMP <=> Inosine. ATP + Inosine <=> ADP + IMP (R01131, EC 2.7.1.73). Catalysed by inosine kinase: D8B20_04795.
  Hypoxanthine <=> Deoxyinosine. Deoxyinosine + Orthophosphate <=> Hypoxanthine + 2-Deoxy-D-ribose 1-phosphate (R02748, EC 2.4.2.1). Catalysed by purine-nucleoside phosphorylase: deoD.
  IMP <=> Hypoxanthine. IMP + Diphosphate <=> Hypoxanthine + 5-Phospho-alpha-D-ribose 1-diphosphate (R01132, EC 2.4.2.8). Catalysed by hypoxanthine phosphoribosyltransferase: D8B20_03485.
  IMP <=> GMP. IMP + Ammonia + NADP+ <=> GMP + NADPH + H+ (R01134, EC 1.7.1.7). Catalysed by GMP reductase: D8B20_03365.
  Dimethylallyl diphosphate <=> tRNA containing 6-isopentenyladenosine. Dimethylallyl diphosphate + tRNA adenine <=> Diphosphate + tRNA containing 6-isopentenyladenosine (R01122, EC 2.5.1.75). Catalysed by tRNA dimethylallyltransferase: miaA (D8B20_15360).
  3-Methyl-2-oxobutanoic acid <=> L-Valine. L-Valine + Pyruvate <=> 3-Methyl-2-oxobutanoic acid + L-Alanine (R01215, EC 2.6.1.66). Catalysed by valine--pyruvate aminotransferase: D8B20_00085; alanine-synthesizing transaminase: D8B20_11720.
  2-Oxobutanoate <=> Propanoyl-CoA. 2-Oxobutanoate + CoA <=> Propanoyl-CoA + Formate (R06987, EC 2.3.1.54). Catalysed by formate C-acetyltransferase: pflB.
  alpha-D-Glucose <=> D-Fructose (R00878, EC 5.3.1.5). Catalysed by xylose isomerase: xylA (D8B20_00250).
  D-Fructose <=> D-Fructose 6-phosphate. ATP + D-Fructose <=> ADP + D-Fructose 6-phosphate (R00760, EC 2.7.1.4). Catalysed by fructokinase: D8B20_04300, D8B20_17670.
  D-Fructose 1-phosphate <=> Glycerone phosphate. D-Fructose 1-phosphate <=> Glycerone phosphate + D-Glyceraldehyde (R02568, EC 4.1.2.13). Catalysed by fructose-bisphosphate aldolase, class II: D8B20_08215, D8B20_10710, D8B20_14115.
  D-Fructose 1-phosphate <=> D-Fructose 1,6-bisphosphate. ATP + D-Fructose 1-phosphate <=> ADP + D-Fructose 1,6-bisphosphate (R13203, EC 2.7.1.56). Catalysed by 1-phosphofructokinase: D8B20_11390.
  D-Mannose <=> D-Mannose 6-phosphate. Protein N(pi)-phospho-L-histidine + D-Mannose <=> Protein histidine + D-Mannose 6-phosphate (R02630, EC 2.7.1.191). Catalysed by mannose PTS system EIIAB component: D8B20_09585; mannose PTS system EIIC component: D8B20_09590; mannose PTS system EIID component: D8B20_09595.
  D-Fructose <=> D-Fructose 1-phosphate. Protein N(pi)-phospho-L-histidine + D-Fructose <=> Protein histidine + D-Fructose 1-phosphate (R03232, EC 2.7.1.202). Catalysed by fructose PTS system EIIBC or EIIC component: D8B20_11385.
  alpha-D-Glucose <=> beta-D-Glucose (R01602, EC 5.1.3.3). Catalysed by aldose 1-epimerase: galM.
  beta-D-Glucose <=> beta-D-Glucose 6-phosphate. ATP + beta-D-Glucose <=> ADP + beta-D-Glucose 6-phosphate (R01600, EC 2.7.1.2). Catalysed by glucokinase: D8B20_12135.
  alpha-D-Glucose 6-phosphate <=> alpha-D-Glucose. Protein N(pi)-phospho-L-histidine + D-Glucose <=> Protein histidine + alpha-D-Glucose 6-phosphate (R02738, EC 2.7.1.199). Catalysed by sugar PTS system EIIA component: D8B20_12295; glucose PTS system EIICB or EIICBA component: D8B20_06975; maltose/glucose PTS system EIICB component: D8B20_09050, D8B20_16285.
  CTP <=> CMP. CTP + H2O <=> CMP + Diphosphate (R00515, EC 3.6.1.9, 3.6.1.-). Catalysed by nucleoside triphosphate diphosphatase: D8B20_13625; nucleoside triphosphate pyrophosphatase: D8B20_15495.
  CMP <=> Cytosine. CMP + H2O <=> Cytosine + D-Ribose 5-phosphate (R00510, EC 3.2.2.10). Catalysed by pyrimidine/purine-5'-nucleotide nucleosidase: D8B20_13705.
  CMP <=> Cytidine. CMP + H2O <=> Cytidine + Orthophosphate (R00511, EC 3.1.3.5, 3.1.3.-). Catalysed by 5'-nucleotidase: D8B20_05195; 5'/3'-nucleotidase: surE; pyrimidine 5'-nucleotidase: D8B20_02580; 5'-nucleotidase / UDP-sugar diphosphatase: D8B20_04810.
  Cytidine <=> Uridine. Cytidine + H2O <=> Uridine + Ammonia (R01878, EC 3.5.4.5). Catalysed by cytidine deaminase: D8B20_11290.
  Cytidine <=> Cytosine. Cytidine + Orthophosphate <=> Cytosine + alpha-D-Ribose 1-phosphate (R02296, EC 2.4.2.2). Catalysed by purine/pyrimidine-nucleoside phosphorylase: D8B20_04290.
  CMP <=> Cytidine. ATP + Cytidine <=> ADP + CMP (R00513, EC 2.7.1.48). Catalysed by uridine kinase: D8B20_11130.
  CMP <=> Cytidine. UTP + Cytidine <=> UDP + CMP (R00516). Catalysed by uridine kinase: D8B20_11130.
  CMP <=> Cytidine. GTP + Cytidine <=> GDP + CMP (R00517, EC 2.7.1.48). Catalysed by uridine kinase: D8B20_11130.
  CMP <=> Cytidine. dATP + Cytidine <=> dADP + CMP (R01548). Catalysed by uridine kinase: D8B20_11130.
  CMP <=> Cytidine. dGTP + Cytidine <=> dGDP + CMP (R02091). Catalysed by uridine kinase: D8B20_11130.
  CMP <=> Cytidine. dCTP + Cytidine <=> dCDP + CMP (R02371). Catalysed by uridine kinase: D8B20_11130.
  CMP <=> Cytidine. dUTP + Cytidine <=> dUDP + CMP (R02372). Catalysed by uridine kinase: D8B20_11130.
  CDP <=> CMP. ATP + CMP <=> ADP + CDP (R00512, EC 2.7.4.25). Catalysed by CMP/dCMP kinase: D8B20_06245.
  dCTP <=> dUTP. dCTP + H2O <=> dUTP + Ammonia (R02325, EC 3.5.4.13). Catalysed by dCTP deaminase: D8B20_11125.
  dUDP <=> dUMP. ATP + dUMP <=> ADP + dUDP (R02098, EC 2.7.4.9). Catalysed by dTMP kinase: D8B20_06960.
  dUTP <=> UTP. UTP + Formate <=> dUTP + CO2 + H2O (R11635, EC 1.1.98.6). Catalysed by ribonucleoside-triphosphate reductase (formate): D8B20_02310.
  CTP <=> dCTP. CTP + Formate <=> dCTP + CO2 + H2O (R11636, EC 1.1.98.6). Catalysed by ribonucleoside-triphosphate reductase (formate): D8B20_02310.
  L-Serine <=> Dehydroalanine. L-Serine <=> Dehydroalanine + H2O (R00590, EC 4.3.1.17). Catalysed by L-serine dehydratase: D8B20_09570.
  L-Serine <=> 5,10-Methylenetetrahydromethanopterin. L-Serine + 5,6,7,8-Tetrahydromethanopterin <=> 5,10-Methylenetetrahydromethanopterin + Glycine + H2O (R09099, EC 2.1.2.1). Catalysed by glycine hydroxymethyltransferase: D8B20_12805.
  D-Glycerate <=> 2-Hydroxy-3-oxopropanoate. D-Glycerate + NAD+ <=> 2-Hydroxy-3-oxopropanoate + NADH + H+ (R01745, EC 1.1.1.60). Catalysed by 2-hydroxy-3-oxopropionate reductase: D8B20_13650.
  D-Glycerate <=> 2-Hydroxy-3-oxopropanoate. D-Glycerate + NADP+ <=> 2-Hydroxy-3-oxopropanoate + NADPH + H+ (R01747, EC 1.1.1.60). Catalysed by 2-hydroxy-3-oxopropionate reductase: D8B20_13650.
  Chitobiose <=> N-Acetyl-D-glucosamine. Chitobiose + H2O <=> 2 N-Acetyl-D-glucosamine (R00022, EC 3.2.1.52). Catalysed by beta-N-acetylhexosaminidase: D8B20_07010.
  Uroporphyrinogen I <=> Coproporphyrinogen I. Uroporphyrinogen I <=> Coproporphyrinogen I + 4 CO2 (R04972, EC 4.1.1.37). Catalysed by uroporphyrinogen decarboxylase: D8B20_01025.
  Heme <=> Heme O. Heme + H2O + trans,trans-Farnesyl diphosphate <=> Heme O + Diphosphate (R07411, EC 2.5.1.141). Catalysed by heme o synthase: D8B20_04525.
  Hydroxyproline <=> L-1-Pyrroline-3-hydroxy-5-carboxylate. Hydroxyproline + NAD+ <=> L-1-Pyrroline-3-hydroxy-5-carboxylate + NADH + H+ (R03291, EC 1.5.1.2). Catalysed by pyrroline-5-carboxylate reductase: D8B20_04245.
  Hydroxyproline <=> L-1-Pyrroline-3-hydroxy-5-carboxylate. Hydroxyproline + NADP+ <=> L-1-Pyrroline-3-hydroxy-5-carboxylate + NADPH + H+ (R03293, EC 1.5.1.2). Catalysed by pyrroline-5-carboxylate reductase: D8B20_04245.
  alpha-D-Ribose 1-phosphate <=> D-Ribose 5-phosphate (R01057, EC 5.4.2.2, 5.4.2.7). Catalysed by phosphoglucomutase: D8B20_05255; phosphopentomutase: deoB (D8B20_14475).
  UMP <=> UTP. UTP + H2O <=> UMP + Diphosphate (R00662, EC 3.6.1.9, 3.6.1.-). Catalysed by nucleoside triphosphate diphosphatase: D8B20_13625; nucleoside triphosphate pyrophosphatase: D8B20_15495; UTP pyrophosphatase: D8B20_14960.
  UMP <=> Uridine. UMP + H2O <=> Uridine + Orthophosphate (R00963, EC 3.1.3.5, 3.1.3.-). Catalysed by 5'-nucleotidase: D8B20_05195; 5'/3'-nucleotidase: surE; pyrimidine 5'-nucleotidase: D8B20_02580; 5'-nucleotidase / UDP-sugar diphosphatase: D8B20_04810.
